One subsystem of M_xanthus_model_V3 (BondonMickael/M_xanthus-E_coli-Predation), a genome-scale metabolic model of an organism or community that the file does not name: 28 reactions and 66 genes.
The model file names no subsystems; reactions are grouped by the subsystem or pathway that their identifiers have in BiGG, VMH, KEGG or MetaCyc, so a group may be only a fragment of its pathway.

1. trans-4-Hydroxy-L-proline 2-epimerase, EC 5.1.1.8
   trans-4-Hydroxy-L-proline ⇌ cis-4-Hydroxy-D-proline  (cytosol)
   Genes: MXAN_6199
   Rhea 21153, 21155; KEGG R03296; MetaNetX MNXR108081

2. cis-4-Hydroxy-D-proline:oxygen oxidoreductase (deaminating), EC 1.4.3.3
   cis-4-Hydroxy-D-proline + O2 → 1-Pyrroline-4-hydroxy-2-carboxylate + H2O2 + H+  (cytosol)
   Genes: MXAN_6200
   KEGG R04221; MetaNetX MNXR108742

3. 1-Pyrroline-4-hydroxy-2-carboxylate aminohydrolase (decyclizing), EC 3.5.4.22
   2,5-Dioxopentanoate + NH3 → 1-Pyrroline-4-hydroxy-2-carboxylate + H2O + H+  (cytosol)
   Genes: MXAN_6203
   Rhea 10561, 10563; KEGG R02280; MetaNetX MNXR107426

4. N2-Acetyl-L-ornithine:2-oxoglutarate aminotransferase, EC 2.6.1.11
   N-Acetylornithine + 2-Oxoglutarate ⇌ 2-Acetamido-5-oxopentanoate + L-Glutamate  (cytosol)
   Genes: MXAN_3014
   Rhea 18052; KEGG R02283; MetaNetX MNXR95388

5. ATP:L-glutamate 5-phosphotransferase, EC 2.7.2.11
   ATP + L-Glutamate → ADP + L-Glutamyl 5-phosphate  (cytosol)
   Genes: MXAN_1357
   Rhea 14878, 14880; KEGG R00239; MetaNetX MNXR100277

6. [L-glutamate-5-semialdehyde:NADP+ 5-oxidoreductase (phosphorylating)], EC 1.2.1.41
   L-Glutamyl 5-phosphate + H+ + NADPH ⇌ L-Glutamate5-semialdehyde + NADP + Phosphate  (cytosol)
   Genes: xx

7. L-Ornithine:2-oxo-acid aminotransferase, EC 2.6.1.13
   2-Oxoglutarate + Ornithine ⇌ L-Glutamate5-semialdehyde + L-Glutamate  (cytosol)
   Genes: MXAN_7377
   Rhea 25163; KEGG R00667; MetaNetX MNXR102220

8. L-Glutamate 5-semialdehyde:NAD+ oxidoreductase, EC 1.5.1.12, 1.2.1.88
   L-Glutamate5-semialdehyde + H2O + NAD → L-Glutamate + 2 H+ + NADH  (cytosol)
   Genes: MXAN_5891 or MXAN_5891
   Rhea 30236, 30238; KEGG R00245; MetaNetX MNXR103352

9. Acetyl-CoA:L-glutamate N-acetyltransferase, EC 2.3.1.1
   Acetyl-CoA + L-Glutamate → N-Acetyl-L-glutamate + CoA + H+  (cytosol)
   Genes: MXAN_3222 and MXAN_4010 and MXAN_4576 and MXAN_5465 and MXAN_1686 and MXAN_1062 and MXAN_5851 and MXAN_1633 and MXAN_2367 and MXAN_6984 and MXAN_3661 and MXAN_3054 and MXAN_4161 and MXAN_6704 and MXAN_6182 and MXAN_2615 and MXAN_3980 and MXAN_1523 and MXAN_2839 and MXAN_5385 and MXAN_0262 and MXAN_5917 and MXAN_4594 and MXAN_1390 and MXAN_1237 and MXAN_1079 and MXAN_4566 and MXAN_6424 and MXAN_0517 and MXAN_4417 and MXAN_5306 and MXAN_3439 and MXAN_0112 and MXAN_0328 and MXAN_1748 and MXAN_2329
   Rhea 24295; KEGG R00259; MetaNetX MNXR95259

10. ATP:N-acetyl-L-glutamate 5-phosphotransferase, EC 2.7.2.8
   N-Acetyl-L-glutamate + ATP ⇌ n-acetylglutamyl-phosphate + ADP  (cytosol)
   Genes: MXAN_5105 or MXAN_5105
   Rhea 14632; KEGG R02649; MetaNetX MNXR95256

11. N-acetyl-L-glutamate-5-semialdehyde:NADP+ 5-oxidoreductase (phosphrylating) [c], EC 1.2.1.38
   n-acetylglutamyl-phosphate + H+ + NADPH → 2-Acetamido-5-oxopentanoate + NADP + Phosphate  (cytosol)
   Genes: MXAN_5110
   Rhea 21591; KEGG R03443; MetaNetX MNXR95530

12. L-glutamate 5-semialdehyde dehydratase (spontaneous)
   L-Glutamate5-semialdehyde → 1-Pyrroline-5-carboxylate + H2O + H+  (cytosol)
   Rhea 28237; KEGG R03314; MetaNetX MNXR99897, MNXR139188

13. Proline dehydrogenase, EC 1.5.99.8
   FAD + L-Proline ⇌ 1-Pyrroline-5-carboxylate + FADH2  (cytosol)
   Genes: MXAN_7405
   KEGG R10507; MetaNetX MNXR139796, MNXR103187

14. 4-Guanidinobutanamide amidohydrolase, EC 3.5.1.4
   4-Guanidinobutanamide + H2O → 4-Guanidinobutanoate + NH3  (cytosol)
   Genes: MXAN_2064
   Rhea 34378, 34376; KEGG R03180; MetaNetX MNXR95812

15. carbamoyl-phosphate:N2-acetyl-L-ornithine carbamoyltransferase, EC 2.1.3.9
   N-Acetylornithine + Carbamoylphosphate → N-Acetyl-L-citrulline + H+ + Phosphate  (cytosol)
   Genes: MXAN_5104
   Rhea 18612; KEGG R07245; MetaNetX MNXR110930

16. N-acetyl-L-citrulline amidohydrolase, EC 3.5.1.16
   N-Acetyl-L-citrulline + H2O ⇌ Acetate + Citrulline  (cytosol)
   Genes: (MXAN_0255 and MXAN_1012) or MXAN_5106
   KEGG R09107; MetaNetX MNXR112547

17. N2-Acetyl-L-ornithine amidohydrolase, EC 3.5.1.16, 3.5.1.14
   N-Acetylornithine + H2O ⇌ Acetate + Ornithine  (cytosol)
   Genes: (MXAN_0255 and MXAN_1012) or MXAN_5106
   Rhea 15944; KEGG R00669; MetaNetX MNXR95377

18. L-ornithine ammonia-lyase (cyclizing; L-proline-forming) [c], EC 4.3.1.12
   Ornithine → NH3 + L-Proline  (cytosol)
   Genes: MXAN_7463 and MXAN_7058
   Rhea 24369, 24371; KEGG R00671; MetaNetX MNXR102218

19. Carbamoyl-phosphate:L-ornithine carbamoyltransferase, EC 2.1.3.3
   Carbamoylphosphate + Ornithine → Citrulline + H+ + Phosphate  (cytosol)
   Genes: MXAN_5104
   Rhea 19516; KEGG R01398; MetaNetX MNXR141874, MNXR102137

20. L-ornithine carboxy-lyase (putrescine-forming), EC 4.1.1.17
   H+ + Ornithine → CO2 + Putrescine  (cytosol)
   Rhea 22967, 22965; KEGG R00670; MetaNetX MNXR102209

21. L-Arginine amidinohydrolase, EC 3.5.3.1
   Ornithine + Urea ⇌ L-Arginine + H2O  (cytosol)
   Genes: xx

22. L-Arginine iminohydrolase, EC 3.5.3.6
   L-Arginine + H2O → Citrulline + NH3  (cytosol)
   Genes: MXAN_4401
   Rhea 19600; KEGG R00552; MetaNetX MNXR95941, MNXR141840

23. L-arginine carboxy-lyase (agmatine-forming) [c], EC 4.1.1.19
   L-Arginine + H+ → Agmatine + CO2  (cytosol)
   Genes: MXAN_2742 or MXAN_2742
   Rhea 17644; KEGG R00566; MetaNetX MNXR95940

24. Agmatine amidinohydrolase, EC 3.5.3.11
   Agmatine + H2O → Putrescine + Urea  (cytosol)
   Genes: MXAN_4431
   Rhea 13932; KEGG R01157; MetaNetX MNXR95554

25. succinyl-CoA:L-arginine N2-succinyltransferase, EC 2.3.1.109
   L-Arginine + Succinyl-CoA → CoA + H+ + N2-Succinyl-L-arginine  (cytosol)
   Genes: MXAN_6454
   Rhea 15188; KEGG R00832; MetaNetX MNXR96115

26. N2-succinyl-L-arginine iminohydrolase (decarboxylating), EC 3.5.3.23, 2.6.1.69
   2 H2O + 2 H+ + N2-Succinyl-L-arginine → CO2 + 2 NH3 + N2-Succinyl-L-ornithine  (cytosol)
   Genes: MXAN_1056
   Rhea 19536, 19534; KEGG R04189; MetaNetX MNXR104239

27. 4-Aminobutyraldehyde:NAD+ oxidoreductase, EC 1.2.1.3
   4-Aminobutanal + H2O + NADP ⇌ GABA + 2 H+ + NADPH  (cytosol)
   Genes: MXAN_0625 and MXAN_6986 and MXAN_2841 and MXAN_7391 and MXAN_5040 and MXAN_0626 and MXAN_2844
   Rhea 30806; KEGG R01986; MetaNetX MNXR94991

28. 4-aminobutanal:NAD+ 1-oxidoreductase, EC 1.2.1.19, 1.2.1.-, 1.2.1.3
   4-Aminobutanal + H2O + NAD ⇌ GABA + 2 H+ + NADH  (cytosol)
   Genes: MXAN_0625 and MXAN_6986 and MXAN_2841 and MXAN_7391 and MXAN_5040 and MXAN_0626 and MXAN_2844
   Rhea 19108, 19106; KEGG R02549; MetaNetX MNXR95191

Genes: MXAN_6199, MXAN_1357, MXAN_3222, MXAN_4010, MXAN_4576, MXAN_5465, MXAN_1686, MXAN_1062, MXAN_5851, MXAN_1633, MXAN_2367, MXAN_6984, MXAN_3661, MXAN_3054, MXAN_4161, MXAN_6704, MXAN_6182, MXAN_2615, MXAN_3980, MXAN_1523, MXAN_2839, MXAN_5385, MXAN_0262, MXAN_5917, MXAN_4594, MXAN_1390, MXAN_1237, MXAN_1079, MXAN_4566, MXAN_6424, MXAN_0517, MXAN_4417, MXAN_5306, MXAN_3439, MXAN_0112, MXAN_0328, MXAN_1748, MXAN_2329, MXAN_6203, MXAN_4401, MXAN_7463, MXAN_7058, MXAN_7405, MXAN_3014, MXAN_2064, MXAN_2742, MXAN_6454, MXAN_5105, MXAN_5104, MXAN_0255, MXAN_1012, MXAN_5106, MXAN_6200, MXAN_4431, MXAN_0625, MXAN_6986, MXAN_2841, MXAN_7391, MXAN_5040, MXAN_0626, MXAN_2844, MXAN_1056, MXAN_7377, MXAN_5110, MXAN_5891, xx

Subsystem: Arginine and proline metabolism